# Phosphatidylcholine Biosynthesis PC(22:0/20:4(5Z,8Z,11Z,14Z)) (PW132833)

Organism: Mus musculus
Category: Metabolic
Propagated by homology from PW015683

## Summary
Phosphatidylcholines (PC) are a class of phospholipids that incorporate a phosphocholine headgroup into a diacylglycerol backbone. They are the most abundant phospholipid in eukaryotic cell membranes and has both structural and signalling roles. In eukaryotes, there exist two phosphatidylcholine biosynthesis pathways: the Kennedy pathway and the methylation pathway. The Kennedy pathway begins with the direct phosphorylation of free choline into phosphocholine followed by conversion into CDP-choline and subsequently phosphatidylcholine. It is the major synthesis route in animals. The methylation pathway involves the 3 successive methylations of phosphatidylethanolamine to form phosphatidylcholine. The first reaction of the Kennedy pathway involves the cytosol-localized enzyme choline/ethanolamine kinase catalyzing the conversion of choline into phosphocholine. Second, choline-phosphate cytidylyltransferase, localized to the endoplasmic reticulum membrane, catalyzes the conversion of phosphocholine to CDP-choline. Last, choline/ethanolaminephosphotransferase catalyzes phosphatidylcholine biosynthesis from CDP-choline. It requires either magnesium or manganese ions as cofactors. A parallel Kennedy pathway forms phosphatidylethanolamine from ethanolamine - the only difference being a different enzyme, ethanolamine-phosphate cytidylyltransferase, catalyzing the second step. Phosphatidylethanolamine is also synthesized from phosphatidylserine in the mitochondrial membrane by phosphatidylserine decarboxylase. Phosphatidylethanolamine funnels into the methylation pathway in which phosphatidylethanolamine N-methyltransferase (PEMT) then catalyzes three sequential N-methylation steps to convert phosphatidylethanolamine to phosphatidylcholine. PEMT uses S-adenosyl-L-methionine as a methyl donor.

## Reactions among these elements
1. Ethanolamine + Adenosine triphosphate => O-Phosphoethanolamine + Adenosine diphosphate + Hydrogen Ion; catalysed by Choline/ethanolamine kinase (Chka)
2. Cytidine triphosphate + O-Phosphoethanolamine => Pyrophosphate + CDP-ethanolamine; catalysed by Ethanolamine-phosphate cytidylyltransferase (Pcyt2)
3. CDP-ethanolamine + DG(22:0/20:4(5Z,8Z,11Z,14Z)/0:0) => Cytidine monophosphate + PE(22:0/20:4(5Z,8Z,11Z,14Z)); catalysed by Choline/ethanolaminephosphotransferase
4. S-Adenosylmethionine + PE(22:0/20:4(5Z,8Z,11Z,14Z)) => S-Adenosylhomocysteine + PE-NMe(22:0/20:4(5Z,8Z,11Z,14Z)); catalysed by Phosphatidylethanolamine N-methyltransferase
5. PE-NMe(22:0/20:4(5Z,8Z,11Z,14Z)) + S-Adenosylmethionine => PE-NMe2(22:0/20:4(5Z,8Z,11Z,14Z)) + S-Adenosylhomocysteine; catalysed by Phosphatidylethanolamine N-methyltransferase
6. S-Adenosylmethionine + PE-NMe2(22:0/20:4(5Z,8Z,11Z,14Z)) => S-Adenosylhomocysteine + PC(22:0/20:4(5Z,8Z,11Z,14Z)); catalysed by Phosphatidylethanolamine N-methyltransferase
7. Choline + Adenosine triphosphate => Phosphorylcholine + Adenosine diphosphate; catalysed by Choline/ethanolamine kinase (Chka)
8. Phosphorylcholine + Cytidine triphosphate + Hydrogen Ion => CDP-Choline + Pyrophosphate; catalysed by Choline-phosphate cytidylyltransferase (Pcyt1a)
9. CDP-Choline + DG(22:0/20:4(5Z,8Z,11Z,14Z)/0:0) => Cytidine monophosphate + Hydrogen Ion + PC(22:0/20:4(5Z,8Z,11Z,14Z)); catalysed by Choline/ethanolaminephosphotransferase
10. PS(22:0/20:4(5Z,8Z,11Z,14Z)) => PE(22:0/20:4(5Z,8Z,11Z,14Z)) + Carbon dioxide; catalysed by Phosphatidylserine decarboxylase

## Proteins
Ethanolamine-phosphate cytidylyltransferase (Pcyt2, Q922E4); Phosphatidylethanolamine N-methyltransferase (Pemt, Q61907); Phosphatidylethanolamine N-methyltransferase (Pemt, Q8R0I1); Choline-phosphate cytidylyltransferase; Choline/ethanolamine kinase; Choline/EthanolaminePhosphoTransferase

## Genes in the diagram
Chka, Cept1

## Metabolites
Adenosine diphosphate; Adenosine triphosphate; Carbon dioxide; CDP-Choline; CDP-ethanolamine; Choline; Cytidine monophosphate; Cytidine triphosphate; DG(22:0/20:4(5Z,8Z,11Z,14Z)/0:0); Ethanolamine; Hydrogen Ion; O-Phosphoethanolamine; PC(22:0/20:4(5Z,8Z,11Z,14Z)); PE(22:0/20:4(5Z,8Z,11Z,14Z)); PE-NMe(22:0/20:4(5Z,8Z,11Z,14Z)); PE-NMe2(22:0/20:4(5Z,8Z,11Z,14Z)); Phosphorylcholine; PS(22:0/20:4(5Z,8Z,11Z,14Z)); Pyrophosphate; S-Adenosylhomocysteine; S-Adenosylmethionine